Vitamin D metabolism in Homo sapiens
Subsystem of ecModel_batch (SysBioChalmers/EnzymeConstrained_humanModels), a genome-scale metabolic model of Homo sapiens. It holds 46 reactions and 5 genes.

1. HMR 2114
   provitamin D3 → vitamin D3  (cytosol)

2. (No1)
   H+ [cytosol] + NADPH [cytosol] + O2 [cytosol] + vitamin D3 [cytosol] + 0.034722 prot_Q6VVX0 [extracellular] → calcidiol [cytosol] + H2O [cytosol] + NADP+ [cytosol]
   Genes: CYP2R1

3. (arm)
   calcidiol + H+ + NADPH + O2 → pmet_HMR_2129  (cytosol)
   Genes: COQ6 or CYP4V2

4. (No1)
   1.177e-05 prot_Q9Y2Z9 [extracellular] + pmet_HMR_2129 [cytosol] → 23s,25-dihydroxyvitamin D3 [cytosol] + H2O [cytosol] + NADP+ [cytosol]
   Genes: COQ6

5. (arm)
   23s,25-dihydroxyvitamin D3 + H+ + NADH + O2 → pmet_HMR_2131  (cytosol)
   Genes: COQ6 or CYP4V2

6. (No1)
   0.00099206 prot_Q9Y2Z9 [extracellular] + pmet_HMR_2131 [cytosol] → 23S,25,26-trihydroxyvitamin D3 [cytosol] + H2O [cytosol] + NAD+ [cytosol]
   Genes: COQ6

7. (arm)
   23S,25,26-trihydroxyvitamin D3 + O2 → pmet_HMR_2133  (cytosol)
   Genes: COQ6 or CYP4V2

8. (No1)
   1.7147e-05 prot_Q9Y2Z9 [extracellular] + pmet_HMR_2133 [cytosol] → 25-hydroxyvitamin D3-26,23-lactol [cytosol] + H2O2 [cytosol]
   Genes: COQ6

9. (arm)
   25-hydroxyvitamin D3-26,23-lactol + O2 → pmet_HMR_2135  (cytosol)
   Genes: COQ6 or CYP4V2

10. (No1)
   1.7147e-05 prot_Q9Y2Z9 [extracellular] + pmet_HMR_2135 [cytosol] → 25-hydroxyvitamin D3-26,23-lactone [cytosol] + H2O2 [cytosol]
   Genes: COQ6

11. (No2)
   1.7147e-05 prot_Q6ZWL3 [extracellular] + pmet_HMR_2135 [cytosol] → 25-hydroxyvitamin D3-26,23-lactone [cytosol] + H2O2 [cytosol]
   Genes: CYP4V2

12. (No2)
   1.7147e-05 prot_Q6ZWL3 [extracellular] + pmet_HMR_2133 [cytosol] → 25-hydroxyvitamin D3-26,23-lactol [cytosol] + H2O2 [cytosol]
   Genes: CYP4V2

13. (No2)
   0.00099206 prot_Q6ZWL3 [extracellular] + pmet_HMR_2131 [cytosol] → 23S,25,26-trihydroxyvitamin D3 [cytosol] + H2O [cytosol] + NAD+ [cytosol]
   Genes: CYP4V2

14. (No2)
   1.177e-05 prot_Q6ZWL3 [extracellular] + pmet_HMR_2129 [cytosol] → 23s,25-dihydroxyvitamin D3 [cytosol] + H2O [cytosol] + NADP+ [cytosol]
   Genes: CYP4V2

15. (No1)
   H+ [mitochondria] + NADPH [mitochondria] + O2 [mitochondria] + vitamin D3 [mitochondria] + 0.0038052 prot_Q02318 [extracellular] → calcidiol [mitochondria] + H2O [mitochondria] + NADP+ [mitochondria]
   Genes: CYP27A1

16. (No1)
   calcidiol [mitochondria] + H+ [mitochondria] + NADPH [mitochondria] + O2 [mitochondria] + 0.039683 prot_Q07973 [extracellular] → (24R)-24,25-dihydroxycalciol [mitochondria] + H2O [mitochondria] + NADP+ [mitochondria]
   Genes: CYP24A1

17. HMR_8006
   (24R)-24,25-dihydroxycalciol + H+ + NADPH + O2 → calcitetrol + H2O + NADP+  (mitochondria)

18. (arm)
   calcitetrol + NADPH + O2 → pmet_HMR_2143  (mitochondria)
   Genes: COQ6 or CYP4V2

19. (No1)
   1.177e-05 prot_Q9Y2Z9 [extracellular] + pmet_HMR_2143 [mitochondria] → 24-oxo-1alpha,25-dihydroxyvitamin D3 [mitochondria] + H+ [mitochondria] + H2O [mitochondria] + NADP+ [mitochondria]
   Genes: COQ6

20. (arm)
   24-oxo-1alpha,25-dihydroxyvitamin D3 + H+ + NADPH + O2 → pmet_HMR_2145  (mitochondria)
   Genes: COQ6 or CYP4V2

21. (No1)
   1.177e-05 prot_Q9Y2Z9 [extracellular] + pmet_HMR_2145 [mitochondria] → 24-oxo-1alpha,23,25-trihydroxyvitamin D3 [mitochondria] + H2O [mitochondria] + NADP+ [mitochondria]
   Genes: COQ6

22. (No2)
   1.177e-05 prot_Q6ZWL3 [extracellular] + pmet_HMR_2145 [mitochondria] → 24-oxo-1alpha,23,25-trihydroxyvitamin D3 [mitochondria] + H2O [mitochondria] + NADP+ [mitochondria]
   Genes: CYP4V2

23. (No2)
   1.177e-05 prot_Q6ZWL3 [extracellular] + pmet_HMR_2143 [mitochondria] → 24-oxo-1alpha,25-dihydroxyvitamin D3 [mitochondria] + H+ [mitochondria] + H2O [mitochondria] + NADP+ [mitochondria]
   Genes: CYP4V2

24. (reversible) (arm)
   calcidiol + H+ + NADPH + O2 → pmet_HMR_2130_REV  (mitochondria)
   Genes: COQ6 or CYP4V2

25. (reversible) (No1)
   1.177e-05 prot_Q9Y2Z9 [extracellular] + pmet_HMR_2130_REV [mitochondria] → 23s,25-dihydroxyvitamin D3 [mitochondria] + H2O [mitochondria] + NADP+ [mitochondria]
   Genes: COQ6

26. (arm)
   23s,25-dihydroxyvitamin D3 + H2O + NADP+ → pmet_HMR_2130  (mitochondria)
   Genes: COQ6 or CYP4V2

27. (No1)
   6.5669e-06 prot_Q9Y2Z9 [extracellular] + pmet_HMR_2130 [mitochondria] → calcidiol [mitochondria] + H+ [mitochondria] + NADPH [mitochondria] + O2 [mitochondria]
   Genes: COQ6

28. (No2)
   6.5669e-06 prot_Q6ZWL3 [extracellular] + pmet_HMR_2130 [mitochondria] → calcidiol [mitochondria] + H+ [mitochondria] + NADPH [mitochondria] + O2 [mitochondria]
   Genes: CYP4V2

29. (arm)
   23s,25-dihydroxyvitamin D3 + H+ + NADH + O2 → pmet_HMR_2132  (mitochondria)
   Genes: COQ6 or CYP4V2

30. (No1)
   0.00099206 prot_Q9Y2Z9 [extracellular] + pmet_HMR_2132 [mitochondria] → 23S,25,26-trihydroxyvitamin D3 [mitochondria] + H2O [mitochondria] + NAD+ [mitochondria]
   Genes: COQ6

31. (arm)
   23S,25,26-trihydroxyvitamin D3 + O2 → pmet_HMR_2134  (mitochondria)
   Genes: COQ6 or CYP4V2

32. (No1)
   1.7147e-05 prot_Q9Y2Z9 [extracellular] + pmet_HMR_2134 [mitochondria] → 25-hydroxyvitamin D3-26,23-lactol [mitochondria] + H2O2 [mitochondria]
   Genes: COQ6

33. (arm)
   25-hydroxyvitamin D3-26,23-lactol + O2 → pmet_HMR_2136  (mitochondria)
   Genes: COQ6 or CYP4V2

34. (No1)
   1.7147e-05 prot_Q9Y2Z9 [extracellular] + pmet_HMR_2136 [mitochondria] → 25-hydroxyvitamin D3-26,23-lactone [mitochondria] + H2O2 [mitochondria]
   Genes: COQ6

35. (No2)
   1.7147e-05 prot_Q6ZWL3 [extracellular] + pmet_HMR_2136 [mitochondria] → 25-hydroxyvitamin D3-26,23-lactone [mitochondria] + H2O2 [mitochondria]
   Genes: CYP4V2

36. (No2)
   1.7147e-05 prot_Q6ZWL3 [extracellular] + pmet_HMR_2134 [mitochondria] → 25-hydroxyvitamin D3-26,23-lactol [mitochondria] + H2O2 [mitochondria]
   Genes: CYP4V2

37. (No2)
   0.00099206 prot_Q6ZWL3 [extracellular] + pmet_HMR_2132 [mitochondria] → 23S,25,26-trihydroxyvitamin D3 [mitochondria] + H2O [mitochondria] + NAD+ [mitochondria]
   Genes: CYP4V2

38. (reversible) (No2)
   1.177e-05 prot_Q6ZWL3 [extracellular] + pmet_HMR_2130_REV [mitochondria] → 23s,25-dihydroxyvitamin D3 [mitochondria] + H2O [mitochondria] + NADP+ [mitochondria]
   Genes: CYP4V2

39. (No1)
   (24R)-24,25-dihydroxycalciol [cytosol] + H+ [cytosol] + NADH [cytosol] + O2 [cytosol] + 0.039683 prot_Q07973 [extracellular] → calcitetrol [cytosol] + H2O [cytosol] + NAD+ [cytosol]
   Genes: CYP24A1

40. (arm)
   calcitetrol + NADPH + O2 → pmet_HMR_2142  (cytosol)
   Genes: COQ6 or CYP4V2

41. (No1)
   1.177e-05 prot_Q9Y2Z9 [extracellular] + pmet_HMR_2142 [cytosol] → 24-oxo-1alpha,25-dihydroxyvitamin D3 [cytosol] + H+ [cytosol] + H2O [cytosol] + NADP+ [cytosol]
   Genes: COQ6

42. (arm)
   24-oxo-1alpha,25-dihydroxyvitamin D3 + H+ + NADPH + O2 → pmet_HMR_2144  (cytosol)
   Genes: COQ6 or CYP4V2

43. (No1)
   1.177e-05 prot_Q9Y2Z9 [extracellular] + pmet_HMR_2144 [cytosol] → 24-oxo-1alpha,23,25-trihydroxyvitamin D3 [cytosol] + H2O [cytosol] + NADP+ [cytosol]
   Genes: COQ6

44. (No2)
   1.177e-05 prot_Q6ZWL3 [extracellular] + pmet_HMR_2144 [cytosol] → 24-oxo-1alpha,23,25-trihydroxyvitamin D3 [cytosol] + H2O [cytosol] + NADP+ [cytosol]
   Genes: CYP4V2

45. (No2)
   1.177e-05 prot_Q6ZWL3 [extracellular] + pmet_HMR_2142 [cytosol] → 24-oxo-1alpha,25-dihydroxyvitamin D3 [cytosol] + H+ [cytosol] + H2O [cytosol] + NADP+ [cytosol]
   Genes: CYP4V2

46. (No1)
   H+ [mitochondria] + NADPH [mitochondria] + O2 [mitochondria] + vitamin D2 [mitochondria] + 0.0038052 prot_Q02318 [extracellular] → 25-hydroxyvitamin D2 [mitochondria] + H2O [mitochondria] + NADP+ [mitochondria]
   Genes: CYP27A1

Genes: CYP2R1, CYP27A1, COQ6, CYP4V2, CYP24A1